One subsystem of model_rs_dm (Subasree514/Flux_Simulations), a genome-scale metabolic model of an organism or community that the file does not name: 6 reactions.

reaction | equation | compartment | EC | gene rule | PMID
GLU6PDEHYDROG-RXN:Glucose-6-phosphate 1-dehydrogenase | GLC-6-P + NADP → D-6-P-GLUCONO-DELTA-LACTONE + NADPH + H+ | cytoplasm | 1.1.1.49 | - | -
6PGLUCONOLACT-RXN:NIL | D-6-P-GLUCONO-DELTA-LACTONE + H2O → D-gluconate 6-phosphate + H+ | cytoplasm | 3.1.1.31 | - | -
6PGLUCONDEHYDROG-RXN:Phosphogluconate dehydrogenase (decarboxylating) | D-gluconate 6-phosphate + NADP → CARBON-DIOXIDE + NADPH + RIBULOSE-5P | cytoplasm | 1.1.1.44 | - | -
GLU6PDEHYDROG-RXN:Glucose-6-phosphate 1-dehydrogenase | GLC-6-P + NADP → D-6-P-GLUCONO-DELTA-LACTONE + NADPH + H+ | plastid | 1.1.1.49 | - | -
6PGLUCONOLACT-RXN:NIL | D-6-P-GLUCONO-DELTA-LACTONE + H2O → D-gluconate 6-phosphate + H+ | plastid | 3.1.1.31 | - | -
6PGLUCONDEHYDROG-RXN:Phosphogluconate dehydrogenase (decarboxylating) | D-gluconate 6-phosphate + NADP → CARBON-DIOXIDE + NADPH + RIBULOSE-5P | plastid | 1.1.1.44 | - | -

Subsystem: pentose phosphate pathway (oxidative branch) I